AGORA2 Ruminococcaceae nov ERR1022442: Terpenoid backbone biosynthesis
Organism: Ruminococcaceae nov ERR1022442
14 reactions and 9 genes.

1. 1-deoxy-D-xylulose 5-phosphate synthase (DXPS), EC 4.1.3.37
   Glyceraldehyde 3-phosphate + H+ + Pyruvate → CO2 + 1-deoxy-D-xylulose 5-phosphate  (cytosol)
   Genes: ERR1022442.contigs.RAST.CDS.2628 or ERR1022442.contigs.RAST.CDS.1151

2. 1-deoxy-D-xylulose reductoisomerase, reversible (DXPRIr), EC 1.1.1.267
   1-deoxy-D-xylulose 5-phosphate + H+ + NADPH ⇌ 2-C-methyl-D-erythritol 4-phosphate + NADP+  (cytosol)
   Genes: ERR1022442.contigs.RAST.CDS.1597

3. 2-C-methyl-D-erythritol 4-phosphate cytidylyltransferase (MEPCT), EC 2.7.7.60
   2-C-methyl-D-erythritol 4-phosphate + CTP + H+ → 4-(cytidine 5-diphospho)-2-C-methyl-D-erythritol + Diphosphate  (cytosol)

4. 4-(cytidine 5-diphospho)-2-C-methyl-D-erythritol kinase (CDPMEK), EC 2.7.1.148
   4-(cytidine 5-diphospho)-2-C-methyl-D-erythritol + ATP → 2-phospho-4-(cytidine 5-diphospho)-2-C-methyl-D-erythritol + ADP + H+  (cytosol)
   Genes: ERR1022442.contigs.RAST.CDS.2609

5. 2-C-methyl-D-erythritol 2,4-cyclodiphosphate synthase (MECDPS), EC 4.6.1.12
   2-phospho-4-(cytidine 5-diphospho)-2-C-methyl-D-erythritol → 2-C-methyl-D-erythritol 2,4-cyclodiphosphate + CMP  (cytosol)
   Genes: ERR1022442.contigs.RAST.CDS.238

6. 2C-methyl-D-erythritol 2,4 cyclodiphosphate dehydratase (MECDPDH2), EC 1.17.7.1
   2-C-methyl-D-erythritol 2,4-cyclodiphosphate + NADH → 1-hydroxy-2-methyl-2-(E)-butenyl 4-diphosphate + H2O + NAD+  (cytosol)
   Genes: ERR1022442.contigs.RAST.CDS.1595

7. 1-hydroxy-2-methyl-2-(E)-butenyl 4-diphosphate reductase (dmpp) (DMPPS), EC 1.17.1.2
   1-hydroxy-2-methyl-2-(E)-butenyl 4-diphosphate + H+ + NADH → Dimethylallyl diphosphate + H2O + NAD+  (cytosol)
   Genes: ERR1022442.contigs.RAST.CDS.1249

8. 4-hydroxy-3-methylbut-2-enyl diphosphate reductase (NADP), reversible (DMPPS2r), EC 1.17.1.2
   1-hydroxy-2-methyl-2-(E)-butenyl 4-diphosphate + H+ + NADPH ⇌ Dimethylallyl diphosphate + H2O + NADP+  (cytosol)
   Genes: ERR1022442.contigs.RAST.CDS.1249

9. 1-hydroxy-2-methyl-2-(E)-butenyl 4-diphosphate reductase (ipdp) (IPDPS), EC 1.17.1.2
   1-hydroxy-2-methyl-2-(E)-butenyl 4-diphosphate + H+ + NADH → H2O + Isopentenyl diphosphate + NAD+  (cytosol)
   Genes: ERR1022442.contigs.RAST.CDS.1249

10. geranylgeranyltranstransferase (GGTT), EC 2.5.1.81
   2-trans,6-trans,10-trans-geranylgeranyl diphosphate(3-) + Isopentenyl diphosphate → all-trans-Pentaprenyl diphosphate + Diphosphate  (cytosol)
   Genes: ERR1022442.contigs.RAST.CDS.2626 or ERR1022442.contigs.RAST.CDS.628

11. trans-pentaprenyltranstransferase (PPTT), EC 2.5.1.90
   Isopentenyl diphosphate + all-trans-Pentaprenyl diphosphate → all-trans-Hexaprenyl diphosphate + Diphosphate  (cytosol)
   Genes: ERR1022442.contigs.RAST.CDS.2626 or ERR1022442.contigs.RAST.CDS.628

12. trans-hexaprenyltranstransferase (HEXTT), EC 2.5.1.30
   all-trans-Hexaprenyl diphosphate + Isopentenyl diphosphate → all-trans-Heptaprenyl diphosphate + Diphosphate  (cytosol)
   Genes: ERR1022442.contigs.RAST.CDS.2626 or (ERR1022442.contigs.RAST.CDS.628 and unknown gene)

13. all-trans-Heptaprenyltransferase (HETT), EC 2.5.1.90
   all-trans-Heptaprenyl diphosphate + Isopentenyl diphosphate → all-trans-Octaprenyl diphosphate + Diphosphate  (cytosol)
   Genes: ERR1022442.contigs.RAST.CDS.2626

14. isopentenyl-diphosphateNAD(P)+ oxidoreductase (IPDPS2), EC 1.17.1.2
   1-hydroxy-2-methyl-2-(E)-butenyl 4-diphosphate + H+ + NADPH → H2O + Isopentenyl diphosphate + NADP+  (cytosol)
   Genes: ERR1022442.contigs.RAST.CDS.1249